Cardiolipin Biosynthesis CL(22:6(4Z,7Z,10Z,13Z,16Z,19Z)/18:1(11Z)/22:6(4Z,7Z,10Z,13Z,16Z,19Z)/22:6(4Z,7Z,10Z,13Z,16Z,19Z)) (SMP0095659, PW096680)

Organism: Rattus norvegicus
Category: Metabolic

Description:
Cardiolipin (CL) is an important component of the inner mitochondrial membrane where it constitutes about 20% of the total lipid composition. It is essential for the optimal function of numerous enzymes that are involved in mitochondrial energy metabolism (Wikipedia). Cardiolipin biosynthesis occurs mainly in the mitochondria, but there also exists an alternative synthesis route for CDP-diacylglycerol that takes place in the endoplasmic reticulum. This second route may supplement this pathway. All membrane-localized enzymes are coloured dark green in the image. First, dihydroxyacetone phosphate (or glycerone phosphate) from glycolysis is used by the cytosolic enzyme glycerol-3-phosphate dehydrogenase [NAD(+)] to synthesize sn-glycerol 3-phosphate. Second, the mitochondrial outer membrane enzyme glycerol-3-phosphate acyltransferase esterifies an acyl-group to the sn-1 position of sn-glycerol 3-phosphate to form 1-acyl-sn-glycerol 3-phosphate (lysophosphatidic acid or LPA). Third, the enzyme 1-acyl-sn-glycerol-3-phosphate acyltransferase converts LPA into phosphatidic acid (PA or 1,2-diacyl-sn-glycerol 3-phosphate) by esterifying an acyl-group to the sn-2 position of the glycerol backbone. PA is then transferred to the inner mitochondrial membrane to continue cardiolipin synthesis. Fourth, magnesium-dependent phosphatidate cytidylyltransferase catalyzes the conversion of PA into CDP-diacylglycerol. Fifth, CDP-diacylglycerol--glycerol-3-phosphate 3-phosphatidyltransferase synthesizes phosphatidylglycerophosphate (PGP). Sixth, phosphatidylglycerophosphatase and protein-tyrosine phosphatase dephosphorylates PGP to form phosphatidylglycerol (PG). Last, cardiolipin synthase catalyzes the synthesis of cardiolipin by transferring a phosphatidyl group from a second CDP-diacylglycerol to PG. It requires a divalent metal cation cofactor.

Steps:
1. NADH + Dihydroxyacetone phosphate + Hydrogen Ion => NAD + Glycerol 3-phosphate; catalyst: Glycerol-3-phosphate dehydrogenase [NAD(+)], cytoplasmic (Gpd1l)
2. Docosahexaenoyl-CoA + Glycerol 3-phosphate => Coenzyme A + LPA(22:6(4Z,7Z,10Z,13Z,16Z,19Z)/0:0); catalyst: Glycerol-3-phosphate acyltransferase 2, mitochondrial (Gpat2)
3. LPA(22:6(4Z,7Z,10Z,13Z,16Z,19Z)/0:0) + cis-Vaccenoyl-CoA => Coenzyme A + PA(22:6(4Z,7Z,10Z,13Z,16Z,19Z)/18:1(11Z)); catalyst: 1-acylglycerol-3-phosphate O-acyltransferase 1
4. Transport: PA(22:6(4Z,7Z,10Z,13Z,16Z,19Z)/18:1(11Z)) [Mitochondrial Outer Membrane] => PA(22:6(4Z,7Z,10Z,13Z,16Z,19Z)/18:1(11Z)) [Mitochondrial Inner Membrane]
5. Cytidine triphosphate + PA(22:6(4Z,7Z,10Z,13Z,16Z,19Z)/18:1(11Z)) => CDP-DG(22:6(4Z,7Z,10Z,13Z,16Z,19Z)/18:1(11Z)) + Pyrophosphate; catalyst: Phosphatidate cytidylyltransferase (Cds2); EC 2.7.7.41
6. CDP-DG(22:6(4Z,7Z,10Z,13Z,16Z,19Z)/18:1(11Z)) + Glycerol 3-phosphate => PGP(22:6(4Z,7Z,10Z,13Z,16Z,19Z)/18:1(11Z)) + Cytidine monophosphate; catalyst: CDP-diacylglycerol--glycerol-3-phosphate 3-phosphatidyltransferase (Pgs1); EC 2.7.8.5
7. PGP(22:6(4Z,7Z,10Z,13Z,16Z,19Z)/18:1(11Z)) + Water => PG(22:6(4Z,7Z,10Z,13Z,16Z,19Z)/18:1(11Z)) + Phosphate; catalyst: Phosphatidylglycerophosphatase and protein-tyrosine phosphatase 1 (Ptpmt1)
8. PG(22:6(4Z,7Z,10Z,13Z,16Z,19Z)/18:1(11Z)) + CDP-DG(22:6(4Z,7Z,10Z,13Z,16Z,19Z)/22:6(4Z,7Z,10Z,13Z,16Z,19Z)) => CL(22:6(4Z,7Z,10Z,13Z,16Z,19Z)/18:1(11Z)/22:6(4Z,7Z,10Z,13Z,16Z,19Z)/22:6(4Z,7Z,10Z,13Z,16Z,19Z)) + Cytidine monophosphate; catalyst: Cardiolipin synthase (CMP-forming) (Crls1)

Linked pathways:
Glycolysis via Dihydroxyacetone phosphate

Proteins:
Phosphatidate cytidylyltransferase (Cds2, G3V8W2); Phosphatidylglycerophosphatase and protein-tyrosine phosphatase 1 (Ptpmt1, G3V7B6); CDP-diacylglycerol--glycerol-3-phosphate 3-phosphatidyltransferase (Pgs1, D4A5W8); Cardiolipin synthase (CMP-forming) (Crls1, Q5U2V5); Glycerol-3-phosphate dehydrogenase [NAD(+)] (Gpd1l, D3ZAP9); Glycerol-3-phosphate acyltransferase 2, mitochondrial (Gpat2, D3ZI76); 1-acylglycerol-3-phosphate O-acyltransferase 1

Metabolites:
CDP-DG(22:6(4Z,7Z,10Z,13Z,16Z,19Z)/18:1(11Z)); CDP-DG(22:6(4Z,7Z,10Z,13Z,16Z,19Z)/22:6(4Z,7Z,10Z,13Z,16Z,19Z)); CL(22:6(4Z,7Z,10Z,13Z,16Z,19Z)/18:1(11Z)/22:6(4Z,7Z,10Z,13Z,16Z,19Z)/22:6(4Z,7Z,10Z,13Z,16Z,19Z)); Coenzyme A; Cytidine monophosphate; Cytidine triphosphate; Dihydroxyacetone phosphate; Docosahexaenoyl-CoA; Glycerol 3-phosphate; Hydrogen Ion; LPA(22:6(4Z,7Z,10Z,13Z,16Z,19Z)/0:0); NAD; NADH; PA(22:6(4Z,7Z,10Z,13Z,16Z,19Z)/18:1(11Z)); PG(22:6(4Z,7Z,10Z,13Z,16Z,19Z)/18:1(11Z)); PGP(22:6(4Z,7Z,10Z,13Z,16Z,19Z)/18:1(11Z)); Phosphate; Pyrophosphate; Water; cis-Vaccenoyl-CoA